NCI_H226 (SysBioChalmers/EnzymeConstrained_humanModels): Chondroitin sulfate degradation
Organism: Homo sapiens
40 reactions and 13 genes.

1. HMR_7501
   chondroitin sulfate A (GalNAc4S-GlcA) proteoglycan + H2O => [protein]-L-serine + chondroitin sulfate A (GalNAc4S-GlcA), free chain  (lysosome)

2. HMR_7502, EC 3.1.6.12
   chondroitin sulfate A (GalNAc4S-GlcA), free chain + H2O => chondroitin sulfate A (GalNAc4S-GlcA), degradation product 1 + H+ + sulfate  (lysosome)
   Genes: ARSB

3. HMR_7504, EC 3.2.1.52
   chondroitin sulfate A (GalNAc4S-GlcA), degradation product 1 + H2O => chondroitin sulfate A (GalNAc4S-GlcA), degradation product 2 + N-acetylgalactosamine  (lysosome)
   Genes: HEXB or HEXD or HEXA

4. HMR_7505, EC 3.2.1.31
   chondroitin sulfate A (GalNAc4S-GlcA), degradation product 2 + H2O => chondroitin sulfate A (GalNAc4S-GlcA), degradation product 3 + glucuronate  (lysosome)
   Genes: GUSB

5. HMR_7506, EC 3.1.6.12
   chondroitin sulfate A (GalNAc4S-GlcA), degradation product 3 + H2O => chondroitin sulfate A (GalNAc4S-GlcA), degradation product 4 + H+ + sulfate  (lysosome)
   Genes: ARSB

6. HMR_7507, EC 3.2.1.35, 3.2.1.52
   chondroitin sulfate A (GalNAc4S-GlcA), degradation product 4 + H2O => chondroitin sulfate A (GalNAc4S-GlcA), degradation product 5 + N-acetylgalactosamine  (lysosome)
   Genes: HEXB or HYAL2 or HEXD or HYAL3 or HEXA

7. HMR_7503, EC 3.2.1.35, 3.2.1.52
   chondroitin sulfate A (GalNAc4S-GlcA), free chain + 2 H2O => chondroitin sulfate A (GalNAc4S-GlcA), degradation product 2 + H+ + N-acetylgalactosamine + sulfate  (lysosome)
   Genes: HEXB or HYAL2 or HEXD or HYAL3 or HEXA

8. HMR_7513
   chondroitin sulfate B - dermatan sulfate (IdoA2S-GalNAc4S) proteoglycan + H2O => [protein]-L-serine + chondroitin sulfate B - dermatan sulfate (IdoA2S-GalNAc4S), free chain  (lysosome)

9. HMR_7514, EC 3.1.6.12
   chondroitin sulfate B - dermatan sulfate (IdoA2S-GalNAc4S), free chain + H2O => chondroitin sulfate B - dermatan sulfate (IdoA2S-GalNAc4S), degradation product 1 + H+ + sulfate  (lysosome)
   Genes: ARSB

10. HMR_7516, EC 3.2.1.52
   chondroitin sulfate B - dermatan sulfate (IdoA2S-GalNAc4S), degradation product 1 + H2O => chondroitin sulfate B - dermatan sulfate (IdoA2S-GalNAc4S), degradation product 2 + N-acetylgalactosamine  (lysosome)
   Genes: HEXB or HEXD or HEXA

11. HMR_7517, EC 3.1.6.13
   chondroitin sulfate B - dermatan sulfate (IdoA2S-GalNAc4S), degradation product 2 + H2O => chondroitin sulfate B - dermatan sulfate (IdoA2S-GalNAc4S), degradation product 3 + H+ + sulfate  (lysosome)
   Genes: IDS

12. HMR_7518, EC 3.2.1.76
   chondroitin sulfate B - dermatan sulfate (IdoA2S-GalNAc4S), degradation product 3 + H2O => chondroitin sulfate A (GalNAc4S-GlcA), degradation product 3 + L-iduronic acid  (lysosome)
   Genes: IDUA

13. HMR_7515, EC 3.2.1.35, 3.2.1.52
   chondroitin sulfate B - dermatan sulfate (IdoA2S-GalNAc4S), free chain + 2 H2O => chondroitin sulfate B - dermatan sulfate (IdoA2S-GalNAc4S), degradation product 2 + H+ + N-acetylgalactosamine + sulfate  (lysosome)
   Genes: HEXB or HYAL2 or HEXD or HYAL3 or HEXA

14. HMR_7525
   chondroitin sulfate C (GalNAc6S-GlcA) proteoglycan + H2O => [protein]-L-serine + chondroitin sulfate C (GalNAc6S-GlcA), free chain  (lysosome)

15. HMR_7526, EC 3.1.6.4, 3.2.1.18, 3.2.1.23, 3.4.16.5
   chondroitin sulfate C (GalNAc6S-GlcA), free chain + H2O => chondroitin sulfate C (GalNAc6S-GlcA), degradation product 1 + H+ + sulfate  (lysosome)
   Genes: CTSA and GALNS and GLB1 and NEU1

16. HMR_7528, EC 3.2.1.52
   chondroitin sulfate C (GalNAc6S-GlcA), degradation product 1 + H2O => chondroitin sulfate C (GalNAc6S-GlcA), degradation product 2 + N-acetylgalactosamine  (lysosome)
   Genes: HEXB or HEXD or HEXA

17. HMR_7529, EC 3.2.1.31
   chondroitin sulfate C (GalNAc6S-GlcA), degradation product 2 + H2O => chondroitin sulfate C (GalNAc6S-GlcA), degradation product 3 + glucuronate  (lysosome)
   Genes: GUSB

18. HMR_7530, EC 3.1.6.4, 3.2.1.18, 3.2.1.23, 3.4.16.5
   chondroitin sulfate C (GalNAc6S-GlcA), degradation product 3 + H2O => chondroitin sulfate C (GalNAc6S-GlcA), degradation product 4 + H+ + sulfate  (lysosome)
   Genes: CTSA and GALNS and GLB1 and NEU1

19. HMR_7532, EC 3.2.1.52
   chondroitin sulfate C (GalNAc6S-GlcA), degradation product 4 + H2O => chondroitin sulfate C (GalNAc6S-GlcA), degradation product 5 + N-acetylgalactosamine  (lysosome)
   Genes: HEXB or HEXD or HEXA

20. HMR_7531, EC 3.2.1.52
   chondroitin sulfate C (GalNAc6S-GlcA), degradation product 3 + 2 H2O => chondroitin sulfate C (GalNAc6S-GlcA), degradation product 5 + H+ + N-acetylgalactosamine + sulfate  (lysosome)
   Genes: HEXB or HEXD or HEXA

21. HMR_7527, EC 3.2.1.52
   chondroitin sulfate C (GalNAc6S-GlcA), free chain + 2 H2O => chondroitin sulfate C (GalNAc6S-GlcA), degradation product 2 + H+ + N-acetylgalactosamine + sulfate  (lysosome)
   Genes: HEXB or HEXD or HEXA

22. HMR_7541
   chondroitin sulfate D (GlcNAc6S-GlcA2S) proteoglycan + H2O => [protein]-L-serine + chondroitin sulfate D (GlcNAc6S-GlcA2S), free chain  (lysosome)

23. HMR_7542, EC 3.1.6.4, 3.2.1.18, 3.2.1.23, 3.4.16.5
   chondroitin sulfate D (GlcNAc6S-GlcA2S), free chain + H2O => chondroitin sulfate D (GlcNAc6S-GlcA2S), degradation product 1 + H+ + sulfate  (lysosome)
   Genes: CTSA and GALNS and GLB1 and NEU1

24. HMR_7544, EC 3.2.1.52
   chondroitin sulfate D (GlcNAc6S-GlcA2S), degradation product 1 + H2O => chondroitin sulfate D (GlcNAc6S-GlcA2S), degradation product 2 + N-acetylgalactosamine  (lysosome)
   Genes: HEXB or HEXD or HEXA

25. HMR_7545
   chondroitin sulfate D (GlcNAc6S-GlcA2S), degradation product 2 + H2O => chondroitin sulfate D (GlcNAc6S-GlcA2S), degradation product 3 + H+ + sulfate  (lysosome)

26. HMR_7546, EC 3.2.1.31
   chondroitin sulfate D (GlcNAc6S-GlcA2S), degradation product 3 + H2O => chondroitin sulfate D (GlcNAc6S-GlcA2S), degradation product 4 + glucuronate  (lysosome)
   Genes: GUSB

27. HMR_7547, EC 3.1.6.4, 3.2.1.18, 3.2.1.23, 3.4.16.5
   chondroitin sulfate D (GlcNAc6S-GlcA2S), degradation product 4 + H2O => chondroitin sulfate D (GlcNAc6S-GlcA2S), degradation product 5 + H+ + sulfate  (lysosome)
   Genes: CTSA and GALNS and GLB1 and NEU1

28. HMR_7549, EC 3.2.1.52
   chondroitin sulfate D (GlcNAc6S-GlcA2S), degradation product 5 + H2O => chondroitin sulfate D (GlcNAc6S-GlcA2S), degradation product 6 + N-acetylgalactosamine  (lysosome)
   Genes: HEXB or HEXD or HEXA

29. HMR_7548, EC 3.2.1.52
   chondroitin sulfate D (GlcNAc6S-GlcA2S), degradation product 4 + 2 H2O => chondroitin sulfate D (GlcNAc6S-GlcA2S), degradation product 6 + H+ + N-acetylgalactosamine + sulfate  (lysosome)
   Genes: HEXB or HEXD or HEXA

30. HMR_7543, EC 3.2.1.52
   chondroitin sulfate D (GlcNAc6S-GlcA2S), free chain + 2 H2O => chondroitin sulfate D (GlcNAc6S-GlcA2S), degradation product 2 + H+ + N-acetylgalactosamine + sulfate  (lysosome)
   Genes: HEXB or HEXD or HEXA

31. HMR_7557
   chondroitin sulfate E (GalNAc4,6diS-GlcA) proteoglycan + H2O => [protein]-L-serine + chondroitin sulfate E (GalNAc4,6diS-GlcA), free chain  (lysosome)

32. HMR_7558, EC 3.1.6.12
   chondroitin sulfate E (GalNAc4,6diS-GlcA), free chain + H2O => chondroitin sulfate E (GalNAc4,6diS-GlcA), degradation product 1 + H+ + sulfate  (lysosome)
   Genes: ARSB

33. HMR_7560, EC 3.1.6.4, 3.2.1.18, 3.2.1.23, 3.4.16.5
   chondroitin sulfate E (GalNAc4,6diS-GlcA), degradation product 1 + H2O => chondroitin sulfate E (GalNAc4,6diS-GlcA), degradation product 2 + H+ + sulfate  (lysosome)
   Genes: CTSA and GALNS and GLB1 and NEU1

34. HMR_7561, EC 3.2.1.52
   chondroitin sulfate E (GalNAc4,6diS-GlcA), degradation product 2 + H2O => chondroitin sulfate E (GalNAc4,6diS-GlcA), degradation product 3 + N-acetylgalactosamine  (lysosome)
   Genes: HEXB or HEXD or HEXA

35. HMR_7562, EC 3.2.1.31
   chondroitin sulfate E (GalNAc4,6diS-GlcA), degradation product 3 + H2O => chondroitin sulfate E (GalNAc4,6diS-GlcA), degradation product 4 + glucuronate  (lysosome)
   Genes: GUSB

36. HMR_7563, EC 3.2.1.52
   chondroitin sulfate E (GalNAc4,6diS-GlcA), degradation product 4 + 3 H2O => chondroitin sulfate E (GalNAc4,6diS-GlcA), degradation product 7 + 2 H+ + N-acetylgalactosamine + 2 sulfate  (lysosome)
   Genes: HEXB or HEXD or HEXA

37. HMR_7564, EC 3.1.6.12
   chondroitin sulfate E (GalNAc4,6diS-GlcA), degradation product 4 + H2O => chondroitin sulfate E (GalNAc4,6diS-GlcA), degradation product 5 + H+ + sulfate  (lysosome)
   Genes: ARSB

38. HMR_7565, EC 3.4.16.5, 3.2.1.35, 3.1.6.4, 3.2.1.23
   chondroitin sulfate E (GalNAc4,6diS-GlcA), degradation product 5 + H2O => chondroitin sulfate E (GalNAc4,6diS-GlcA), degradation product 6 + H+ + sulfate  (lysosome)
   Genes: CTSA or HYAL2 or GALNS or GLB1 or HYAL3

39. HMR_7566, EC 3.2.1.52
   chondroitin sulfate E (GalNAc4,6diS-GlcA), degradation product 6 + H2O => chondroitin sulfate E (GalNAc4,6diS-GlcA), degradation product 7 + N-acetylgalactosamine  (lysosome)
   Genes: HEXB or HEXD or HEXA

40. HMR_7559, EC 3.2.1.35, 3.2.1.52
   chondroitin sulfate E (GalNAc4,6diS-GlcA), free chain + 3 H2O => chondroitin sulfate E (GalNAc4,6diS-GlcA), degradation product 3 + 2 H+ + N-acetylgalactosamine + 2 sulfate  (lysosome)
   Genes: HEXB or HYAL2 or HEXD or HYAL3 or HEXA